Tryptophan metabolism in Homo sapiens
Subsystem of batch_ecHMR2 (SysBioChalmers/EnzymeConstrained_humanModels), a genome-scale metabolic model of Homo sapiens. It holds 8 reactions and 16 genes.

1. HMR_3164
   crotonyl-CoA + H2O => (S)-3-hydroxybutyryl-CoA  (mitochondria)
   Genes: HADHA or ECHS1

2. HMR_3166
   (S)-3-hydroxybutyryl-CoA + NAD+ => acetoacetyl-CoA + H+ + NADH  (mitochondria)
   Genes: HSD17B10 or HADHA or HADH

3. HMR_4250
   2-amino-3-carboxymuconate semialdehyde => H2O + quinolinate  (cytosol)

4. HMR_8092
   3-hydroxykynurenamine + O2 => 4,8-dihydroxyquinoline + H2O2 + NH3  (cytosol)
   Genes: MAOB or MAOA

5. HMR_8563
   H2O + indole-3-acetaldehyde + NAD+ => H+ + indoleacetate + NADH  (mitochondria)
   Genes: ALDH2 or ALDH1B1 or ALDH7A1

6. HMR_8564
   AKG + kynurenine => 4-(2-aminophenyl)-2,4-dioxobutanoate + glutamate  (cytosol)
   Genes: AADAT or KYAT3 or KYAT1

7. HMR_8565
   4-(2-aminophenyl)-2,4-dioxobutanoate => 4-hydroxy-2-quinolinecarboxylic acid + H2O  (cytosol)

8. HMR_8566
   H+ + melatonin + NADPH + O2 => 6-hydroxymelatonin + H2O + NADP+  (cytosol)
   Genes: CYP1B1 or CYP1A1 or CYP1A2 or CYP2C19

Genes: HADHA, ECHS1, HSD17B10, HADH, MAOB, MAOA, ALDH2, ALDH1B1, ALDH7A1, AADAT, KYAT3, KYAT1, CYP1B1, CYP1A1, CYP1A2, CYP2C19